One subsystem of filtered-Reactions.tbl (DriesClose/Validation-PaRMMoSaHN), a genome-scale metabolic model of an organism or community that the file does not name: 15 reactions and 3 genes.

1. ATP:2'-deoxy-5-hydroxymethylcytidine-5'-diphosphate phosphotransferase, EC 2.7.4.6
   ATP + 2'-Deoxy-5-hydroxymethylcytidine-5'-diphosphate <=> ADP + 2'-Deoxy-5-hydroxymethylcytidine-5'-triphosphate  (cytosol)
   Genes: OCPOBL_24870
   KEGG R00139; MetaNetX MNXR106405

2. ATP:UDP phosphotransferase, EC 2.7.4.6
   ATP + UDP <=> ADP + UTP  (cytosol)
   Genes: OCPOBL_24870
   KEGG R00156; MetaNetX MNXR101935

3. ATP:GDP phosphotransferase, EC 2.7.4.6
   ATP + GDP <=> ADP + GTP  (cytosol)
   Genes: OCPOBL_24870
   KEGG R00330; MetaNetX MNXR96119

4. ATP:nucleoside-diphosphate phosphotransferase, EC 2.7.4.6
   ATP + NDP <=> ADP + NTP  (cytosol)
   Genes: OCPOBL_24870
   KEGG R00331; MetaNetX MNXR106478

5. ATP:CDP phosphotransferase, EC 2.7.4.6
   ATP + CDP <=> ADP + CTP  (cytosol)
   Genes: OCPOBL_24870
   KEGG R00570; MetaNetX MNXR101936

6. ATP:IDP phosphotransferase, EC 2.7.4.6
   ATP + IDP <=> ADP + ITP  (cytosol)
   Genes: OCPOBL_24870
   KEGG R00722; MetaNetX MNXR101941

7. ATP:dADP phosphotransferase, EC 2.7.4.6
   ATP + dADP <=> ADP + dATP  (cytosol)
   Genes: OCPOBL_24870
   KEGG R01137; MetaNetX MNXR101940

8. Xanthosine-5'-phosphate:ammonia ligase (AMP-forming), EC 6.3.5.2, 6.3.4.1
   NH3 + ATP + XMP => 3 H+ + AMP + PPi + GMP  (cytosol)
   Genes: OCPOBL_16355 or OCPOBL_16455
   KEGG R01230; MetaNetX MNXR100383

9. Xanthosine-5'-phosphate:L-glutamine amido-ligase (AMP-forming), EC 6.3.5.2, 6.3.4.1
   H2O + ATP + L-Glutamine + XMP => 3 H+ + L-Glutamate + AMP + PPi + GMP  (cytosol)
   Genes: OCPOBL_16355 or OCPOBL_16455
   KEGG R01231; MetaNetX MNXR100384

10. ATP:dGDP phosphotransferase, EC 2.7.4.6
   ATP + dGDP <=> ADP + dGTP  (cytosol)
   Genes: OCPOBL_24870
   KEGG R01857; MetaNetX MNXR96118

11. ATP:dTDP phosphotransferase, EC 2.7.4.6
   ATP + dTDP <=> ADP + TTP  (cytosol)
   Genes: OCPOBL_24870
   KEGG R02093; MetaNetX MNXR101937

12. ATP:dCDP phosphotransferase, EC 2.7.4.6
   ATP + dCDP <=> ADP + dCTP  (cytosol)
   Genes: OCPOBL_24870
   KEGG R02326; MetaNetX MNXR101939

13. ATP:dUDP phosphotransferase, EC 2.7.4.6
   ATP + dUDP <=> ADP + dUTP  (cytosol)
   Genes: OCPOBL_24870
   KEGG R02331; MetaNetX MNXR101938

14. ATP:dIDP phosphotransferase, EC 2.7.4.6
   ATP + dIDP <=> ADP + dITP  (cytosol)
   Genes: OCPOBL_24870
   KEGG R03530; MetaNetX MNXR101934

15. 6-thioxanthine 5'-monophosphate:L-glutamine amido-ligase (AMP-forming), EC 6.3.5.2, 6.3.4.1
   H2O + ATP + L-Glutamine + 6-Thioxanthine 5'-monophosphate => 3 H+ + L-Glutamate + AMP + PPi + 6-Thioguanosine monophosphate  (cytosol)
   Genes: OCPOBL_16355 or OCPOBL_16455
   KEGG R08244; MetaNetX MNXR95107

Subsystem: guanosine ribonucleotides de novo biosynthesis